MetaCyc:assimilatory sulfate reduction IV in Arabidopsis thaliana
Subsystem of Model Exported from COBRA Toolbox (emilpaulitz/PCM), a genome-scale metabolic model of Arabidopsis thaliana. It holds 3 reactions and 11 genes.

1. ATP sulfurylase (ATPSL_h), EC 2.7.7.4
   Adenosine 5-triphosphate + Sulfate + H+, proton → Diphosphate, Pyrophosphate + Adenosine 5-phosphosulfate  (chloroplast)
   Genes: LOC125194414 or LOC125202787 or lcl_NC_062965.1_prot_XP_047957205.1_786 or lcl_NC_062970.1_prot_XP_047948567.1_5518
   Rhea 18133, 18134; KEGG R00529; MetaNetX MNXR188820

2. ATP:adenylylsulfate 3'-phosphotransferase (R00509), EC 2.7.1.25
   Adenosine 5-triphosphate + 3 H+, proton + Adenosine 5-phosphosulfate → Adenosine 5-diphosphate + 3'-Phosphoadenylyl sulfate  (chloroplast)
   Genes: APK [At2g14750] or APK4 [At5g67520] or AKN2 [At4g39940]
   Rhea 24152, 24153; KEGG R00509; MetaNetX MNXR190488
   Note: Imported from aragem model, gpr from Uniprot

3. SO3 reductase (SO3R_h), EC 1.8.7.1
   7 H+, proton + Sulfite + 6 Reduced ferredoxin → 3 H2O, water + 6 Oxidized ferredoxin + Hydrosulfide  (chloroplast)
   Genes: LOC125214376 or LOC125224052 or lcl_NC_062967.1_prot_XP_047971333.1_1107 or lcl_NC_062968.1_prot_XP_047983350.1_5986
   KEGG R00859; MetaNetX MNXR104653

Genes: LOC125194414, LOC125202787, lcl_NC_062965.1_prot_XP_047957205.1_786, lcl_NC_062970.1_prot_XP_047948567.1_5518, LOC125214376, LOC125224052, lcl_NC_062967.1_prot_XP_047971333.1_1107, lcl_NC_062968.1_prot_XP_047983350.1_5986, APK, APK4, AKN2